Cardiolipin Biosynthesis CL(10:0/13:0/17:0/23:0) (SMP0177070, PW178762)

Organism: Homo sapiens
Category: Metabolic

Summary
Cardiolipin (CL) is an important component of the inner mitochondrial membrane where it constitutes about 20% of the total lipid composition. It is essential for the optimal function of numerous enzymes that are involved in mitochondrial energy metabolism (Wikipedia). Cardiolipin biosynthesis occurs mainly in the mitochondria, but there also exists an alternative synthesis route for CDP-diacylglycerol that takes place in the endoplasmic reticulum. This second route may supplement this pathway. All membrane-localized enzymes are coloured dark green in the image. First, dihydroxyacetone phosphate (or glycerone phosphate) from glycolysis is used by the cytosolic enzyme glycerol-3-phosphate dehydrogenase [NAD(+)] to synthesize sn-glycerol 3-phosphate. Second, the mitochondrial outer membrane enzyme glycerol-3-phosphate acyltransferase esterifies an acyl-group to the sn-1 position of sn-glycerol 3-phosphate to form 1-acyl-sn-glycerol 3-phosphate (lysophosphatidic acid or LPA). Third, the enzyme 1-acyl-sn-glycerol-3-phosphate acyltransferase converts LPA into phosphatidic acid (PA or 1,2-diacyl-sn-glycerol 3-phosphate) by esterifying an acyl-group to the sn-2 position of the glycerol backbone. PA is then transferred to the inner mitochondrial membrane to continue cardiolipin synthesis. Fourth, magnesium-dependent phosphatidate cytidylyltransferase catalyzes the conversion of PA into CDP-diacylglycerol. Fifth, CDP-diacylglycerol--glycerol-3-phosphate 3-phosphatidyltransferase synthesizes phosphatidylglycerophosphate (PGP). Sixth, phosphatidylglycerophosphatase and protein-tyrosine phosphatase dephosphorylates PGP to form phosphatidylglycerol (PG). Last, cardiolipin synthase catalyzes the synthesis of cardiolipin by transferring a phosphatidyl group from a second CDP-diacylglycerol to PG. It requires a divalent metal cation cofactor.

References
PMID 16678169, PMID 21173190, PMID 22409430, PMID 18238778, PMID 16460752, PMID 24549054, PMID 7772607, PMID 14702039, PMID 17974005